# Riboflavin metabolism - Chlamydia trachomatis IU824
KEGG pathway ctri00740
Organism: Chlamydia trachomatis IU824 (Prokaryotes > Bacteria > Chlamydiota > Chlamydia)
Projected from a reference pathway through KEGG orthologs, so not all of it need apply to this organism.
Class: Metabolism > Metabolism of cofactors and vitamins

Riboflavin biosynthesis, plants and bacteria, GTP => riboflavin/FMN/FAD (module M00125, partly present)
1. GTP => 2,5-Diamino-6-(5-phospho-D-ribosylamino)pyrimidin-4(3H)-one. GTP + 4 H2O <=> Formate + 2,5-Diamino-6-(5-phospho-D-ribosylamino)pyrimidin-4(3H)-one + 2 Orthophosphate (R00425, EC 3.5.4.25). Catalysed by 3,4-dihydroxy 2-butanone 4-phosphate synthase / GTP cyclohydrolase II: ribA (BN197_7411).
2. 2,5-Diamino-6-(5-phospho-D-ribosylamino)pyrimidin-4(3H)-one => 5-Amino-6-(5'-phosphoribosylamino)uracil. 2,5-Diamino-6-(5-phospho-D-ribosylamino)pyrimidin-4(3H)-one + H2O <=> 5-Amino-6-(5'-phosphoribosylamino)uracil + Ammonia (R03459, EC 3.5.4.26). Catalysed by diaminohydroxyphosphoribosylaminopyrimidine deaminase / 5-amino-6-(5-phosphoribosylamino)uracil reductase: ribD (BN197_7401).
3. 5-Amino-6-(5'-phosphoribosylamino)uracil => 5-Amino-6-(5'-phospho-D-ribitylamino)uracil. 5-Amino-6-(5'-phospho-D-ribitylamino)uracil + NADP+ <=> 5-Amino-6-(5'-phosphoribosylamino)uracil + NADPH + H+ (R03458, EC 1.1.1.193). Catalysed by diaminohydroxyphosphoribosylaminopyrimidine deaminase / 5-amino-6-(5-phosphoribosylamino)uracil reductase: ribD.
4. 5-Amino-6-(5'-phospho-D-ribitylamino)uracil => 5-Amino-6-(1-D-ribitylamino)uracil. Reaction R07280. No gene is listed for this step.
5. New starting compound: D-Ribulose 5-phosphate => L-3,4-Dihydroxybutan-2-one 4-phosphate. D-Ribulose 5-phosphate <=> L-3,4-Dihydroxybutan-2-one 4-phosphate + Formate (R07281, EC 4.1.99.12). Catalysed by 3,4-dihydroxy 2-butanone 4-phosphate synthase / GTP cyclohydrolase II: ribA.
6. 5-Amino-6-(1-D-ribitylamino)uracil + L-3,4-Dihydroxybutan-2-one 4-phosphate => 6,7-Dimethyl-8-(D-ribityl)lumazine. 5-Amino-6-(1-D-ribitylamino)uracil + L-3,4-Dihydroxybutan-2-one 4-phosphate <=> 6,7-Dimethyl-8-(D-ribityl)lumazine + 2 H2O + Orthophosphate (R04457, EC 2.5.1.78). Catalysed by 6,7-dimethyl-8-ribityllumazine synthase: ribH (BN197_7421).
7. 6,7-Dimethyl-8-(D-ribityl)lumazine => Riboflavin. 2 6,7-Dimethyl-8-(D-ribityl)lumazine <=> Riboflavin + 5-Amino-6-(1-D-ribitylamino)uracil (R00066, EC 2.5.1.9). Catalysed by riboflavin synthase: ribC (BN197_4091).
8. Riboflavin => FMN. ATP + Riboflavin <=> ADP + FMN (R00549, EC 2.7.1.26). Catalysed by riboflavin kinase / FMN adenylyltransferase: ribF (BN197_0941).
9. FMN => FAD. ATP + FMN <=> Diphosphate + FAD (R00161, EC 2.7.7.2). Catalysed by riboflavin kinase / FMN adenylyltransferase: ribF.

Further reactions
  Dimethylallyl phosphate + Reduced FMN => Prenylated FMNH2. Dimethylallyl phosphate + Reduced FMN <=> Prenylated FMNH2 + Orthophosphate (R11225, EC 2.5.1.129). Catalysed by flavin prenyltransferase: BN197_2191.
